AGORA2 Escherichia coli 90 0091: Glycerophospholipid metabolism (part 1 of 2)
Organism: Escherichia coli 90 0091
209 reactions and 77 genes.

reaction | equation | compartment | EC | gene rule | PMID
2-Acyl-1-(1-alkenyl)-sn-glycero-3-phosphate hydrolase | 2-Acyl-1-(1-Alkenyl)-Sn-Glycero-3-Phosphate + H2O ⇌ 1-Alkenyl-2-acylglycerol + 2 H+ + phosphate | cytosol | - | WP_001302045.1 | -
CDPcholine:1-alkenyl-2-acylglycerol cholinephosphotransferase | 1-Alkenyl-2-acylglycerol + CDPcholine ⇌ Choline plasmalogen + CMP + H+ | cytosol | - | WP_001295633.1 | -
Acetyl-CoA:1-alkyl-sn-glycero-3-phosphate 2-O-acetyltransferase | 1-alkyl-sn-glycerol 3-phosphate(1-) + Acetyl-CoA + H+ ⇌ 2-Acetyl-1-alkyl-sn-glycero-3-phosphate + CoA | cytosol | - | BC08_RS14035 or WP_000989419.1 | -
14-methyl-hexa-decanoyl-ACP[acyl-carrier-protein] transferase | 14-methyl-hexa-decanoyl-ACP + CoA ⇌ acyl carrier protein + fa12coa,Anteiso-C17:0 CoA Anteisoheptadecanoyl-CoA | cytosol | 2.3.1.180 | BC08_RS30645 or BC08_RS08045 or BC08_RS08995 | -
2-methylbutanoyl-CoA[acyl-carrier-protein] transferase | 2-methylbutanoyl-CoA(4-) + acyl carrier protein ⇌ 2-methylbutanoyl-ACP,2-methylbutyryl-ACP + CoA | cytosol | 2.3.1.180 | BC08_RS30645 or BC08_RS08045 or BC08_RS08995 | -
12-methyl-tetra-decanoyl-ACP[acyl-carrier-protein] transferase | 12-methyl-tetra-decanoyl-ACP + CoA ⇌ acyl carrier protein + fa4coa,Anteiso-C15:0 CoA Anteisopentadecanoyl-CoA | cytosol | 2.3.1.180 | BC08_RS30645 or BC08_RS08045 or BC08_RS08995 | -
2-methylpropionyl-CoA[acyl-carrier-protein] transferase | acyl carrier protein + isobutyryl-CoA(4-) ⇌ 2-methylpropionyl-ACP,isobutyryl-ACP + CoA | cytosol | 2.3.1.180 | BC08_RS30645 or BC08_RS08045 or BC08_RS08995 | -
14-methyl-pentadecanoyl-ACP[acyl-carrier-protein] transferase | 14-methyl-pentadecanoyl-ACP + CoA ⇌ acyl carrier protein + fa6coa,Iso-C16:0 CoA Isohexadecanoyl-CoA | cytosol | 2.3.1.180 | BC08_RS30645 or BC08_RS08045 or BC08_RS08995 | -
15-methyl-hexa-decanoyl-ACP[acyl-carrier-protein] transferase | 15-methyl-hexa-decanoyl-ACP + CoA ⇌ acyl carrier protein + fa11coa, Iso-C17:0 CoA Isoheptadecanoyl-CoA | cytosol | 2.3.1.180 | BC08_RS30645 or BC08_RS08045 or BC08_RS08995 | -
13-methyl-tetra-decanoyl-ACP[acyl-carrier-protein] transferase | 13-methyl-tetra-decanoyl-ACP + CoA ⇌ acyl carrier protein + fa3coa,Iso-C15:0 CoA Isopentadecanoyl-CoA | cytosol | 2.3.1.180 | BC08_RS08045 or BC08_RS30645 or BC08_RS08995 | -
12-methyl-tridecanoyl-ACP[acyl-carrier-protein] transferase | 12-methyl-tridecanoyl-ACP + CoA ⇌ acyl carrier protein + fa1coa,Iso-C14:0 CoA Isotetradecanoyl-CoA | cytosol | 2.3.1.180 | BC08_RS30645 or BC08_RS08045 or BC08_RS08995 | -
3-methylbutanoyl-CoA[acyl-carrier-protein] transferase | acyl carrier protein + Isovaleryl-CoA ⇌ 3-methylbutanoyl-ACP,isovaleryl-ACP + CoA | cytosol | 2.3.1.180 | BC08_RS08045 or BC08_RS30645 or BC08_RS08995 | -
hexadecanoyl-ACP[acyl-carrier-protein] transferase | CoA + Palmitoyl-ACP (n-C16:0ACP) ⇌ acyl carrier protein + Palmitoyl-CoA (n-C16:0CoA) | cytosol | 2.3.1.180 | BC08_RS08995 or BC08_RS30645 or BC08_RS08045 | -
stearyl-ACP[acyl-carrier-protein] transferase | CoA + Octadecanoyl-ACP (n-C18:0ACP) ⇌ acyl carrier protein + Stearoyl-CoA (n-C18:0CoA) | cytosol | 2.3.1.180 | BC08_RS08995 or BC08_RS08045 or BC08_RS30645 | -
tetradecanoyl-ACP[acyl-carrier-protein] transferase | CoA + Myristoyl-ACP (n-C14:0ACP) ⇌ acyl carrier protein + Tetradecanoyl-CoA (n-C14:0CoA) | cytosol | 2.3.1.180 | BC08_RS08045 or BC08_RS30645 or BC08_RS08995 | -
myristoyl-1-acylglycerol-3-phosphate O-acyltransferase | 1-tetradecanoyl-sn-glycerol 3-phosphate + Tetradecanoyl-CoA (n-C14:0CoA) → CoA + 1,2-ditetradecanoyl-sn-glycerol 3-phosphate | cytosol | 2.3.1.51 | WP_000965712.1 or BC08_RS22185 or WP_001412666.1 | -
CDP-diacylglycerol synthetase (n-C14:0) | CTP + H+ + 1,2-ditetradecanoyl-sn-glycerol 3-phosphate → CDP-1,2-ditetradecanoylglycerol + Diphosphate | cytosol | 2.7.7.41 | BC08_RS02380 or WP_000922446.1 or BC08_RS11850 or WP_000890958.1 | -
CDP-Diacylglycerol pyrophostatase (n-C14:0) | CDP-1,2-ditetradecanoylglycerol + H2O → CMP + 2 H+ + 1,2-ditetradecanoyl-sn-glycerol 3-phosphate | cytosol | 3.6.1.26 | WP_000708998.1 or BC08_RS27200 | -
Phosphatidylglycerol synthase (n-C14:0) | CDP-1,2-ditetradecanoylglycerol + Glycerol 3-phosphate → CMP + H+ + Phosphatidylglycerophosphate (ditetradecanoyl, n-C14:0) | cytosol | 2.7.8.5 | BC08_RS15070 or BC08_RS11845 or WP_001160187.1 | -
phosphatidylglycerol phosphate phosphatase (n-C14:0) | H2O + Phosphatidylglycerophosphate (ditetradecanoyl, n-C14:0) → Phosphatidylglycerol (ditetradecanoyl, n-C14:0) + phosphate | cytosol | 3.1.3.27 | (WP_000154043.1 or BC08_RS03830) or (WP_001256538.1 or BC08_RS11270) | -
myristoyl-cardiolipin synthase | 2 Phosphatidylglycerol (ditetradecanoyl, n-C14:0) ⇌ cardiolipin (tetratetradecanoyl, n-C14:0) + Glycerol | cytosol | 2.7.8.- | BC08_RS06020 or BC08_RS10590 | -
palmitoyl-cardiolipin synthase | 2 Phosphatidylglycerol (dihexadecanoyl, n-C16:0) ⇌ cardiolipin (tetrahexadecanoyl, n-C16:0) + Glycerol | cytosol | 2.7.8.- | BC08_RS06020 or BC08_RS10590 | -
stearoyl-cardiolipin synthase | 2 Phosphatidylglycerol (dioctadecanoyl, n-C18:0) ⇌ cardiolipin (tetraoctadecanoyl, n-C18:0) + Glycerol | cytosol | 2.7.8.- | BC08_RS10590 or BC08_RS06020 | -
anteisopentadecanoyl-cardiolipin synthase | 2 Phosphatidylglycerol (12-methyl-tetradecanoyl, anteiso-C15) ⇌ cardiolipin (12-methyl-tetradecanoyl, anteiso-C15) + Glycerol | cytosol | 2.7.8.- | BC08_RS06020 or BC08_RS10590 | -
anteisoheptadecanoyl-cardiolipin synthase | 2 Phosphatidylglycerol (14-methyl-hexadecanoyl, anteiso-C17) ⇌ cardiolipin (14-methyl-hexadecanoyl, anteiso-C17) + Glycerol | cytosol | 2.7.8.- | BC08_RS10590 or BC08_RS06020 | -
isotetradecanoyl-cardiolipin synthase | 2 Phosphatidylglycerol (12-methyltridecanoyl, iso-C14) ⇌ cardiolipin (12-methyl-tridecanoyl, iso-C14) + Glycerol | cytosol | 2.7.8.- | BC08_RS10590 or BC08_RS06020 | -
isopentadecanoyl-cardiolipin synthase | 2 Phosphatidylglycerol (13-methyltetradecanoyl, iso-C15) ⇌ cardiolipin (13-methyl-tetradecanoyl, iso-C15) + Glycerol | cytosol | 2.7.8.- | BC08_RS10590 or BC08_RS06020 | -
isohexadecanoyl-cardiolipin synthase | 2 Phosphatidylglycerol (14-methylpentadecanoyl, iso-C16) ⇌ cardiolipin (14-methyl-pentadecanoyl, iso-C16) + Glycerol | cytosol | 2.7.8.- | BC08_RS10590 or BC08_RS06020 | -
isoheptadecanoyl-cardiolipin synthase | 2 Phosphatidylglycerol (15-methyl-hexadecanoyl, iso-C17) ⇌ cardiolipin (15-methyl-hexadecanoyl, iso-C17) + Glycerol | cytosol | 2.7.8.- | BC08_RS06020 or BC08_RS10590 | -
Glycerol dehydrogenase | Glycerol + NAD+ → glycerone + H+ + NADH | cytosol | 1.1.1.6 | (BC08_RS27390 or BC08_RS04700 or WP_000374012.1) or (BC08_RS04700 or WP_000374012.1 or BC08_RS27390) | -
Glycerol Kinase | ATP + Glycerol → ADP + Glycerol 3-phosphate + H+ | cytosol | 2.7.1.30 | WP_000136788.1 or BC08_RS27240 | -
glycerol-3-phosphate acyltransferase (C12:0) | Dodecanoyl-ACP (n-C12:0ACP) + Glycerol 3-phosphate → 1-acyl-sn-glycerol 3-phosphate(2-) + acyl carrier protein | cytosol | 2.3.1.15 | (BC08_RS27920 or WP_001272796.1) or (BC08_RS08985 and BC08_RS22395) | -
1-tetradecanoyl-sn-glycerol 3-phosphate O-acyltransferase (n-C12:0) | 1-acyl-sn-glycerol 3-phosphate(2-) + Dodecanoyl-ACP (n-C12:0ACP) → acyl carrier protein + 1,2-didodecanoyl-sn-glycerol 3-phosphate | cytosol | 2.3.1.51 | WP_000965712.1 or WP_001412666.1 or BC08_RS22185 | -
CDP-diacylglycerol synthetase (n-C12:0) | CTP + H+ + 1,2-didodecanoyl-sn-glycerol 3-phosphate → CDP-1,2-didodecanoylglycerol + Diphosphate | cytosol | 2.7.7.41 | WP_000922446.1 or BC08_RS02380 or WP_000890958.1 or BC08_RS11850 | -
CDP-Diacylglycerol pyrophostatase (n-C12:0) | CDP-1,2-didodecanoylglycerol + H2O → CMP + 2 H+ + 1,2-didodecanoyl-sn-glycerol 3-phosphate | cytosol | 3.6.1.26 | WP_000708998.1 or BC08_RS27200 | -
Phosphatidylglycerol synthase (n-C12:0) | CDP-1,2-didodecanoylglycerol + Glycerol 3-phosphate → CMP + H+ + Phosphatidylglycerophosphate (didodecanoyl, n-C12:0) | cytosol | 2.7.8.5 | BC08_RS11845 or WP_001160187.1 or BC08_RS15070 | -
phosphatidylglycerol phosphate phosphatase (n-C14:0) | H2O + Phosphatidylglycerophosphate (didodecanoyl, n-C12:0) → Phosphatidylglycerol (didodecanoyl, n-C12:0) + phosphate | cytosol | 3.1.3.27 | (WP_000154043.1 or BC08_RS03830) or (BC08_RS11270 or WP_001256538.1) | -
Phosphatidylserine syntase (n-C12:0) | CDP-1,2-didodecanoylglycerol + L-serine → CMP + H+ + phosphatidylserine (didodecanoyl, n-C12:0) | cytosol | 2.7.8.8 | BC08_RS19880 | -
Phosphatidylserine decarboxylase (n-C12:0) | H+ + phosphatidylserine (didodecanoyl, n-C12:0) → CO2 + phosphatidylethanolamine (didodecanoyl, n-C12:0) | cytosol | 4.1.1.65 | BC08_RS28625 | -
Lysophospholipase L1 (2-acylglycerophosphotidate, n-C12:0) | 1-acyl-sn-glycerol 3-phosphate(2-) + H2O → laurate + Glycerol 3-phosphate + H+ | cytosol | 3.1.1.5 | WP_000487652.1 or BC08_RS26735 | -
glycerol-3-phosphate acyltransferase (C14:0) | Glycerol 3-phosphate + Myristoyl-ACP (n-C14:0ACP) → 1-tetradecanoyl-sn-glycerol 3-phosphate + acyl carrier protein | cytosol | 2.3.1.15 | (BC08_RS27920 or WP_001272796.1) or (BC08_RS08985 and BC08_RS22395) | -
1-tetradecanoyl-sn-glycerol 3-phosphate O-acyltransferase (n-C14:0) | 1-tetradecanoyl-sn-glycerol 3-phosphate + Myristoyl-ACP (n-C14:0ACP) → acyl carrier protein + 1,2-ditetradecanoyl-sn-glycerol 3-phosphate | cytosol | 2.3.1.51 | WP_000965712.1 or WP_001412666.1 or BC08_RS22185 | -
Lysophospholipase L1 (2-acylglycerophosphotidate, n-C14:0) | 1-tetradecanoyl-sn-glycerol 3-phosphate + H2O → Glycerol 3-phosphate + H+ + tetradecanoate (n-C14:0) | cytosol | 3.1.1.5 | BC08_RS26735 or WP_000487652.1 | -
glycerol-3-phosphate acyltransferase (C14:1) | Glycerol 3-phosphate + cis-tetradec-7-enoyl-[acyl-carrier protein] (n-C14:1) → 1-tetradec-7-enoyl-sn-glycerol 3-phosphate + acyl carrier protein | cytosol | 2.3.1.15 | (BC08_RS27920 or WP_001272796.1) or (BC08_RS22395 and BC08_RS08985) | -
1-tetradec-7-enoyl-sn-glycerol 3-phosphate O-acyltransferase (n-C14:1) | 1-tetradec-7-enoyl-sn-glycerol 3-phosphate + cis-tetradec-7-enoyl-[acyl-carrier protein] (n-C14:1) → acyl carrier protein + 1,2-ditetradec-7-enoyl-sn-glycerol 3-phosphate | cytosol | 2.3.1.51 | WP_000965712.1 or BC08_RS22185 or WP_001412666.1 | -
CDP-diacylglycerol synthetase (n-C14:1) | CTP + H+ + 1,2-ditetradec-7-enoyl-sn-glycerol 3-phosphate → CDP-1,2-ditetradec-7-enoylglycerol + Diphosphate | cytosol | 2.7.7.41 | BC08_RS02380 or WP_000922446.1 or BC08_RS11850 or WP_000890958.1 | -
CDP-Diacylglycerol pyrophostatase (n-C14:1) | CDP-1,2-ditetradec-7-enoylglycerol + H2O → CMP + 2 H+ + 1,2-ditetradec-7-enoyl-sn-glycerol 3-phosphate | cytosol | 3.6.1.26 | BC08_RS27200 or WP_000708998.1 | -
Phosphatidylglycerol synthase (n-C14:1) | CDP-1,2-ditetradec-7-enoylglycerol + Glycerol 3-phosphate → CMP + H+ + Phosphatidylglycerophosphate (ditetradec-7-enoyl, n-C14:1) | cytosol | 2.7.8.5 | BC08_RS11845 or WP_001160187.1 or BC08_RS15070 | -
phosphatidylglycerol phosphate phosphatase (n-C14:1) | H2O + Phosphatidylglycerophosphate (ditetradec-7-enoyl, n-C14:1) → Phosphatidylglycerol (ditetradec-7-enoyl, n-C14:1) + phosphate | cytosol | 3.1.3.27 | (BC08_RS03830 or WP_000154043.1) or (WP_001256538.1 or BC08_RS11270) | -
Phosphatidylserine syntase (n-C14:1) | CDP-1,2-ditetradec-7-enoylglycerol + L-serine → CMP + H+ + phosphatidylserine (ditetradec-7-enoyl, n-C14:1) | cytosol | 2.7.8.8 | BC08_RS19880 | -
Phosphatidylserine decarboxylase (n-C14:1) | H+ + phosphatidylserine (ditetradec-7-enoyl, n-C14:1) → CO2 + phosphatidylethanolamine (ditetradec-7-enoyl, n-C14:1) | cytosol | 4.1.1.65 | BC08_RS28625 | -
Lysophospholipase L1 (2-acylglycerophosphotidate, n-C14:1) | 1-tetradec-7-enoyl-sn-glycerol 3-phosphate + H2O → Glycerol 3-phosphate + H+ + tetradecenoate (n-C14:1) | cytosol | 3.1.1.5 | WP_000487652.1 or BC08_RS26735 | -
glycerol-3-phosphate acyltransferase (C16:0) | Glycerol 3-phosphate + Palmitoyl-ACP (n-C16:0ACP) → 1-hexadecanoyl-sn-glycerol 3-phosphate + acyl carrier protein | cytosol | 2.3.1.15 | (BC08_RS27920 or WP_001272796.1) or (BC08_RS08985 and BC08_RS22395) | -
palmitoyl-1-acylglycerol-3-phosphate O-acyltransferase | 1-hexadecanoyl-sn-glycerol 3-phosphate + Palmitoyl-CoA (n-C16:0CoA) → CoA + 1,2-dihexadecanoyl-sn-glycerol 3-phosphate | cytosol | 2.3.1.51 | WP_000965712.1 or WP_001412666.1 or BC08_RS22185 | -
CDP-diacylglycerol synthetase (n-C16:0) | CTP + H+ + 1,2-dihexadecanoyl-sn-glycerol 3-phosphate → CDP-1,2-dihexadecanoylglycerol + Diphosphate | cytosol | 2.7.7.41 | BC08_RS02380 or WP_000922446.1 or WP_000890958.1 or BC08_RS11850 | -
CDP-Diacylglycerol pyrophostatase (n-C16:0) | CDP-1,2-dihexadecanoylglycerol + H2O → CMP + 2 H+ + 1,2-dihexadecanoyl-sn-glycerol 3-phosphate | cytosol | 3.6.1.26 | WP_000708998.1 or BC08_RS27200 | -
Phosphatidylglycerol synthase (n-C16:0) | CDP-1,2-dihexadecanoylglycerol + Glycerol 3-phosphate → CMP + H+ + Phosphatidylglycerophosphate (dihexadecanoyl, n-C16:0) | cytosol | 2.7.8.5 | BC08_RS15070 or BC08_RS11845 or WP_001160187.1 | -
phosphatidylglycerol phosphate phosphatase (n-C16:0) | H2O + Phosphatidylglycerophosphate (dihexadecanoyl, n-C16:0) → Phosphatidylglycerol (dihexadecanoyl, n-C16:0) + phosphate | cytosol | 3.1.3.27 | (WP_000154043.1 or BC08_RS03830) or (WP_001256538.1 or BC08_RS11270) | -
Phosphatidylserine syntase (n-C16:0) | CDP-1,2-dihexadecanoylglycerol + L-serine → CMP + H+ + phosphatidylserine (dihexadecanoyl, n-C16:0) | cytosol | 2.7.8.8 | BC08_RS19880 | -
Phosphatidylserine decarboxylase (n-C16:0) | H+ + phosphatidylserine (dihexadecanoyl, n-C16:0) → CO2 + phosphatidylethanolamine (dihexadecanoyl, n-C16:0) | cytosol | 4.1.1.65 | BC08_RS28625 | -
1-hexadecanoyl-sn-glycerol 3-phosphate O-acyltransferase (n-C16:0) | 1-hexadecanoyl-sn-glycerol 3-phosphate + Palmitoyl-ACP (n-C16:0ACP) → acyl carrier protein + 1,2-dihexadecanoyl-sn-glycerol 3-phosphate | cytosol | 2.3.1.51 | WP_001412666.1 or BC08_RS22185 or WP_000965712.1 | -
Lysophospholipase L1 (2-acylglycerophosphotidate, n-C16:0) | 1-hexadecanoyl-sn-glycerol 3-phosphate + H2O → Glycerol 3-phosphate + H+ + Hexadecanoate (n-C16:0) | cytosol | 3.1.1.5 | WP_000487652.1 or BC08_RS26735 | -
glycerol-3-phosphate acyltransferase (C16:1) | Glycerol 3-phosphate + cis-hexadec-9-enoyl-[acyl-carrier protein] (n-C16:1) → 1-hexadec-9-enoyl-sn-glycerol 3-phosphate + acyl carrier protein | cytosol | 2.3.1.15 | (WP_001272796.1 or BC08_RS27920) or (BC08_RS22395 and BC08_RS08985) | -
1-hexadec-7-enoyl-sn-glycerol 3-phosphate O-acyltransferase (n-C16:1) | 1-hexadec-9-enoyl-sn-glycerol 3-phosphate + cis-hexadec-9-enoyl-[acyl-carrier protein] (n-C16:1) → acyl carrier protein + 1,2-dihexadec-9-enoyl-sn-glycerol 3-phosphate | cytosol | 2.3.1.51 | BC08_RS22185 or WP_001412666.1 or WP_000965712.1 | -
CDP-diacylglycerol synthetase (n-C16:1) | CTP + H+ + 1,2-dihexadec-9-enoyl-sn-glycerol 3-phosphate → CDP-1,2-dihexadec-9-enoylglycerol + Diphosphate | cytosol | 2.7.7.41 | WP_000890958.1 or BC08_RS11850 or BC08_RS02380 or WP_000922446.1 | -
CDP-Diacylglycerol pyrophostatase (n-C16:1) | CDP-1,2-dihexadec-9-enoylglycerol + H2O → CMP + 2 H+ + 1,2-dihexadec-9-enoyl-sn-glycerol 3-phosphate | cytosol | 3.6.1.26 | BC08_RS27200 or WP_000708998.1 | -
Phosphatidylglycerol synthase (n-C16:1) | CDP-1,2-dihexadec-9-enoylglycerol + Glycerol 3-phosphate → CMP + H+ + Phosphatidylglycerophosphate (dihexadec-9-enoyl, n-C16:1) | cytosol | 2.7.8.5 | BC08_RS11845 or WP_001160187.1 or BC08_RS15070 | -
phosphatidylglycerol phosphate phosphatase (n-C16:1) | H2O + Phosphatidylglycerophosphate (dihexadec-9-enoyl, n-C16:1) → Phosphatidylglycerol (dihexadec-9-enoyl, n-C16:1) + phosphate | cytosol | 3.1.3.27 | (WP_000154043.1 or BC08_RS03830) or (WP_001256538.1 or BC08_RS11270) | -
Phosphatidylserine syntase (n-C16:1) | CDP-1,2-dihexadec-9-enoylglycerol + L-serine → CMP + H+ + phosphatidylserine (dihexadec-9-enoyl, n-C16:1) | cytosol | 2.7.8.8 | BC08_RS19880 | -
Phosphatidylserine decarboxylase (n-C16:1) | H+ + phosphatidylserine (dihexadec-9-enoyl, n-C16:1) → CO2 + phosphatidylethanolamine (dihexadec-9enoyl, n-C16:1) | cytosol | 4.1.1.65 | BC08_RS28625 | -
Lysophospholipase L1 (2-acylglycerophosphotidate, n-C16:1) | 1-hexadec-9-enoyl-sn-glycerol 3-phosphate + H2O → Glycerol 3-phosphate + H+ + Hexadecenoate (n-C16:1) | cytosol | 3.1.1.5 | WP_000487652.1 or BC08_RS26735 | -
glycerol-3-phosphate acyltransferase (C18:0) | Glycerol 3-phosphate + Octadecanoyl-ACP (n-C18:0ACP) → 1-octadecanoyl-sn-glycerol 3-phosphate + acyl carrier protein | cytosol | 2.3.1.15 | (BC08_RS27920 or WP_001272796.1) or (BC08_RS22395 and BC08_RS08985) | -
stearoyl-1-acylglycerol-3-phosphate O-acyltransferase | 1-octadecanoyl-sn-glycerol 3-phosphate + Stearoyl-CoA (n-C18:0CoA) → CoA + 1,2-dioctadecanoyl-sn-glycerol 3-phosphate | cytosol | 2.3.1.51 | WP_000965712.1 or BC08_RS22185 or WP_001412666.1 | -
CDP-diacylglycerol synthetase (n-C18:0) | CTP + H+ + 1,2-dioctadecanoyl-sn-glycerol 3-phosphate → CDP-1,2-dioctadecanoylglycerol + Diphosphate | cytosol | 2.7.7.41 | BC08_RS11850 or WP_000890958.1 or BC08_RS02380 or WP_000922446.1 | -
CDP-Diacylglycerol pyrophostatase (n-C18:0) | CDP-1,2-dioctadecanoylglycerol + H2O → CMP + 2 H+ + 1,2-dioctadecanoyl-sn-glycerol 3-phosphate | cytosol | 3.6.1.26 | WP_000708998.1 or BC08_RS27200 | -
Phosphatidylglycerol synthase (n-C18:0) | CDP-1,2-dioctadecanoylglycerol + Glycerol 3-phosphate → CMP + H+ + Phosphatidylglycerophosphate (dioctadecanoyl, n-C18:0) | cytosol | 2.7.8.5 | BC08_RS15070 or BC08_RS11845 or WP_001160187.1 | -
phosphatidylglycerol phosphate phosphatase (n-C18:0) | H2O + Phosphatidylglycerophosphate (dioctadecanoyl, n-C18:0) → Phosphatidylglycerol (dioctadecanoyl, n-C18:0) + phosphate | cytosol | 3.1.3.27 | (WP_000154043.1 or BC08_RS03830) or (WP_001256538.1 or BC08_RS11270) | -
Phosphatidylserine syntase (n-C18:0) | CDP-1,2-dioctadecanoylglycerol + L-serine → CMP + H+ + phosphatidylserine (dioctadecanoyl, n-C18:0) | cytosol | 2.7.8.8 | BC08_RS19880 | -
Phosphatidylserine decarboxylase (n-C18:0) | H+ + phosphatidylserine (dioctadecanoyl, n-C18:0) → CO2 + phosphatidylethanolamine (dioctadecanoyl, n-C18:0) | cytosol | 4.1.1.65 | BC08_RS28625 | -
1-octadecanoyl-sn-glycerol 3-phosphate O-acyltransferase (n-C18:0) | 1-octadecanoyl-sn-glycerol 3-phosphate + Octadecanoyl-ACP (n-C18:0ACP) → acyl carrier protein + 1,2-dioctadecanoyl-sn-glycerol 3-phosphate | cytosol | 2.3.1.51 | WP_001412666.1 or BC08_RS22185 or WP_000965712.1 | -
Lysophospholipase L1 (2-acylglycerophosphotidate, n-C18:0) | 1-octadecanoyl-sn-glycerol 3-phosphate + H2O → Glycerol 3-phosphate + H+ + octadecanoate (n-C18:0) | cytosol | 3.1.1.5 | WP_000487652.1 or BC08_RS26735 | -
glycerol-3-phosphate acyltransferase (C18:1) | Glycerol 3-phosphate + cis-octadec-11-enoyl-[acyl-carrier protein] (n-C18:1) → 1-octadec-11-enoyl-sn-glycerol 3-phosphate + acyl carrier protein | cytosol | 2.3.1.15 | (BC08_RS27920 or WP_001272796.1) or (BC08_RS22395 and BC08_RS08985) | -
1-octadec-7-enoyl-sn-glycerol 3-phosphate O-acyltransferase (n-C18:1) | 1-octadec-11-enoyl-sn-glycerol 3-phosphate + cis-octadec-11-enoyl-[acyl-carrier protein] (n-C18:1) → acyl carrier protein + 1,2-dioctadec-11-enoyl-sn-glycerol 3-phosphate | cytosol | 2.3.1.51 | WP_000965712.1 or BC08_RS22185 or WP_001412666.1 | -
CDP-diacylglycerol synthetase (n-C18:1) | CTP + H+ + 1,2-dioctadec-11-enoyl-sn-glycerol 3-phosphate → CDP-1,2-dioctadec-11-enoylglycerol + Diphosphate | cytosol | 2.7.7.41 | BC08_RS02380 or WP_000922446.1 or BC08_RS11850 or WP_000890958.1 | -
CDP-Diacylglycerol pyrophostatase (n-C18:1) | CDP-1,2-dioctadec-11-enoylglycerol + H2O → CMP + 2 H+ + 1,2-dioctadec-11-enoyl-sn-glycerol 3-phosphate | cytosol | 3.6.1.26 | BC08_RS27200 or WP_000708998.1 | -
Phosphatidylglycerol synthase (n-C18:1) | CDP-1,2-dioctadec-11-enoylglycerol + Glycerol 3-phosphate → CMP + H+ + Phosphatidylglycerophosphate (dioctadec-11-enoyl, n-C18:1) | cytosol | 2.7.8.5 | WP_001160187.1 or BC08_RS11845 or BC08_RS15070 | -
phosphatidylglycerol phosphate phosphatase (n-C18:1) | H2O + Phosphatidylglycerophosphate (dioctadec-11-enoyl, n-C18:1) → Phosphatidylglycerol (dioctadec-11-enoyl, n-C18:1) + phosphate | cytosol | 3.1.3.27 | (BC08_RS03830 or WP_000154043.1) or (WP_001256538.1 or BC08_RS11270) | -
Phosphatidylserine syntase (n-C18:1) | CDP-1,2-dioctadec-11-enoylglycerol + L-serine → CMP + H+ + phosphatidylserine (dioctadec-11-enoyl, n-C18:1) | cytosol | 2.7.8.8 | BC08_RS19880 | -
Phosphatidylserine decarboxylase (n-C18:1) | H+ + phosphatidylserine (dioctadec-11-enoyl, n-C18:1) → CO2 + phosphatidylethanolamine (dioctadec-11-enoyl, n-C18:1) | cytosol | 4.1.1.65 | BC08_RS28625 | -
Lysophospholipase L1 (2-acylglycerophosphotidate, n-C18:1) | 1-octadec-11-enoyl-sn-glycerol 3-phosphate + H2O → Glycerol 3-phosphate + H+ + octadecenoate (n-C18:1) | cytosol | 3.1.1.5 | WP_000487652.1 or BC08_RS26735 | -
anteisopentadecanoyl-glycerol-3-phosphate O-acyltransferase | fa4coa,Anteiso-C15:0 CoA Anteisopentadecanoyl-CoA + Glycerol 3-phosphate + H+ → 1-anteisopentadecanoyl-sn-glycerol 3-phosphate (12-methyl-tetradecanoyl, anteiso-C15) + CoA | cytosol | 2.3.1.15 | (WP_001272796.1 or BC08_RS27920) or (BC08_RS22395 and BC08_RS08985) | -
anteisopentadecanoyl-1-acylglycerol-3-phosphate O-acyltransferase | 1-anteisopentadecanoyl-sn-glycerol 3-phosphate (12-methyl-tetradecanoyl, anteiso-C15) + fa4coa,Anteiso-C15:0 CoA Anteisopentadecanoyl-CoA → CoA + H+ + 1,2-dianteisopentadecanoyl-sn-glycerol 3-phosphate (12-methyl-tetradecanoyl, anteiso-C15) | cytosol | 2.3.1.51 | BC08_RS22185 or WP_001412666.1 or WP_000965712.1 | -
anteisopentadecanoyl-phosphatidate cytidylyltransferase | CTP + H+ + 1,2-dianteisopentadecanoyl-sn-glycerol 3-phosphate (12-methyl-tetradecanoyl, anteiso-C15) → CDP-1,2-dianteisopentadecanoylglycerol (12-methyl-tetradecanoyl, anteiso-C15) + Diphosphate | cytosol | 2.7.7.41 | WP_000890958.1 or BC08_RS11850 or BC08_RS02380 or WP_000922446.1 | -
anteisopentadecanoyl-CDPdiacylglycerolsn-glycerol-3-phosphate 3-phosphatidyltransferase | CDP-1,2-dianteisopentadecanoylglycerol (12-methyl-tetradecanoyl, anteiso-C15) + Glycerol 3-phosphate → CMP + H+ + Phosphatidylglycerophosphate (12-methyl-tetradecanoyl, anteiso-C15) | cytosol | 2.7.8.5 | BC08_RS15070 or BC08_RS11845 or WP_001160187.1 | -
anteisopentadecanoyl-Phosphatidylglycerophosphate phosphohydrolase | H2O + Phosphatidylglycerophosphate (12-methyl-tetradecanoyl, anteiso-C15) → Phosphatidylglycerol (12-methyl-tetradecanoyl, anteiso-C15) + phosphate | cytosol | 3.1.3.27 | (WP_000154043.1 or BC08_RS03830) or (BC08_RS11270 or WP_001256538.1) | -
anteisopentadecanoyl-CDPdiacylglycerol-serine O-phosphatidyltransferase | CDP-1,2-dianteisopentadecanoylglycerol (12-methyl-tetradecanoyl, anteiso-C15) + L-serine → CMP + H+ + Phosphatidylserine (12-methyl-tetradecanoyl, anteiso-C15) | cytosol | 2.7.8.8 | BC08_RS19880 | -
anteisopentadecanoyl-phosphatidylserine decarboxylase | H+ + Phosphatidylserine (12-methyl-tetradecanoyl, anteiso-C15) → CO2 + Phosphatidylethanolamine (12-methyl-tetradecanoyl, anteiso-C15) | cytosol | 4.1.1.65 | BC08_RS28625 | -
anteisoheptadecanoyl-glycerol-3-phosphate O-acyltransferase | fa12coa,Anteiso-C17:0 CoA Anteisoheptadecanoyl-CoA + Glycerol 3-phosphate → 1-anteisoheptadecanoyl-sn-glycerol 3-phosphate (14-methyl-hexadecanoyl, anteiso-C17) + CoA | cytosol | 2.3.1.15 | (BC08_RS27920 or WP_001272796.1) or (BC08_RS22395 and BC08_RS08985) | -
anteisoheptadecanoyl-1-acylglycerol-3-phosphate O-acyltransferase | 1-anteisoheptadecanoyl-sn-glycerol 3-phosphate (14-methyl-hexadecanoyl, anteiso-C17) + fa12coa,Anteiso-C17:0 CoA Anteisoheptadecanoyl-CoA → CoA + 1,2-dianteisoheptadecanoyl-sn-glycerol 3-phosphate (14-methyl-hexadecanoyl, anteiso-C17) | cytosol | 2.3.1.51 | WP_000965712.1 or WP_001412666.1 or BC08_RS22185 | -
anteisoheptadecanoyl-phosphatidate cytidylyltransferase | CTP + H+ + 1,2-dianteisoheptadecanoyl-sn-glycerol 3-phosphate (14-methyl-hexadecanoyl, anteiso-C17) → CDP-1,2-dianteisoheptadecanoylglycerol (14-methyl-hexadecanoyl, anteiso-C17) + Diphosphate | cytosol | 2.7.7.41 | WP_000890958.1 or BC08_RS11850 or WP_000922446.1 or BC08_RS02380 | -
anteisoheptadecanoyl-CDPdiacylglycerolsn-glycerol-3-phosphate 3-phosphatidyltransferase | CDP-1,2-dianteisoheptadecanoylglycerol (14-methyl-hexadecanoyl, anteiso-C17) + Glycerol 3-phosphate → CMP + H+ + Phosphatidylglycerophosphate (14-methyl-hexadecanoyl, anteiso-C17) | cytosol | 2.7.8.5 | BC08_RS15070 or BC08_RS11845 or WP_001160187.1 | -
anteisoheptadecanoyl-Phosphatidylglycerophosphate phosphohydrolase | H2O + Phosphatidylglycerophosphate (14-methyl-hexadecanoyl, anteiso-C17) → Phosphatidylglycerol (14-methyl-hexadecanoyl, anteiso-C17) + phosphate | cytosol | 3.1.3.27 | (BC08_RS03830 or WP_000154043.1) or (BC08_RS11270 or WP_001256538.1) | -
anteisoheptadecanoyl-CDPdiacylglycerol-serine O-phosphatidyltransferase | CDP-1,2-dianteisoheptadecanoylglycerol (14-methyl-hexadecanoyl, anteiso-C17) + L-serine → CMP + H+ + Phosphatidylserine (14-methyl-hexadecanoyl, anteiso-C17) | cytosol | 2.7.8.8 | BC08_RS19880 | -
anteisoheptadecanoyl-phosphatidylserine decarboxylase | H+ + Phosphatidylserine (14-methyl-hexadecanoyl, anteiso-C17) → CO2 + Phosphatidylethanolamine (14-methyl-hexadecanoyl, anteiso-C17) | cytosol | 4.1.1.65 | BC08_RS28625 | -
isotetradecanoyl-glycerol-3-phosphate O-acyltransferase | Glycerol 3-phosphate + H+ + fa1coa,Iso-C14:0 CoA Isotetradecanoyl-CoA → 1-isotetradecanoyl-sn-glycerol 3-phosphate (12-methyl-tridecanoyl, iso-C14) + CoA | cytosol | 2.3.1.15 | (BC08_RS27920 or WP_001272796.1) or (BC08_RS08985 and BC08_RS22395) | -